One subsystem of ecModel_batch (SysBioChalmers/EnzymeConstrained_humanModels), a genome-scale metabolic model of Homo sapiens: 53 reactions and 25 genes.

reaction | equation | compartment | EC | gene rule | PMID
(arm) | 2 H+ + 2 NADPH + palmitoyl-CoA -> pmet_HMR_0703 | peroxisome | - | FAR2 or FAR1 | -
(No1) | pmet_HMR_0703 [peroxisome] + 1.292e-06 prot_Q96K12 [extracellular] -> CoA [peroxisome] + hexadecanol [peroxisome] + 2 NADP+ [peroxisome] | several | - | FAR2 | -
(No2) | pmet_HMR_0703 [peroxisome] + 1.292e-06 prot_Q8WVX9 [extracellular] -> CoA [peroxisome] + hexadecanol [peroxisome] + 2 NADP+ [peroxisome] | several | - | FAR1 | -
(arm) | 2-acyl-1-alkyl-sn-glycero-3-phosphate + H2O -> pmet_HMR_7598 | cytosol | - | PLPP1 or LPIN2 or PLPPR2 or LPIN3 or LPIN1 or PLPP2 or PLPP5 or PLPP3 | -
(No1) | 7.8468e-07 prot_O14494 [extracellular] + pmet_HMR_7598 [cytosol] -> 1-alkyl-2-acylglycerol [cytosol] + Pi [cytosol] | several | - | PLPP1 | -
(arm) | 1-alkyl-2-acylglycerol + CDP-choline -> pmet_HMR_7600 | cytosol | - | CHPT1 or CEPT1 | -
(No1) | 0.99562 prot_Q8WUD6 [extracellular] + pmet_HMR_7600 [cytosol] -> 1-radyl-2-acyl-sn-glycero-3-phosphocholine [cytosol] + CMP [cytosol] | several | - | CHPT1 | -
(arm) | 1-radyl-2-acyl-sn-glycero-3-phosphocholine + H2O -> pmet_HMR_7615 | cytosol | - | PLA2G4A or PLA2G12A or PLA2G4F or JMJD7-PLA2G4B or PLAAT3 or PLA2G6 or PLA2G2A or PLA2G4B | -
(No1) | 1.3275e-08 prot_P47712 [extracellular] + pmet_HMR_7615 [cytosol] -> 1-organyl-2-lyso-sn-glycero-3-phosphocholine [cytosol] + fatty acid-LD-TG2 pool [cytosol] | several | - | PLA2G4A | -
(arm) | 1-organyl-2-lyso-sn-glycero-3-phosphocholine + acyl-CoA-LD-TG2 pool -> pmet_HMR_7614 | cytosol | - | LPCAT2 or LPCAT3 or LPCAT1 or LPCAT4 | -
(No1) | 0.00038389 prot_Q7L5N7 [extracellular] + pmet_HMR_7614 [cytosol] -> 1-radyl-2-acyl-sn-glycero-3-phosphocholine [cytosol] + CoA [cytosol] | several | - | LPCAT2 | -
(No2) | 0.00038389 prot_Q6P1A2 [extracellular] + pmet_HMR_7614 [cytosol] -> 1-radyl-2-acyl-sn-glycero-3-phosphocholine [cytosol] + CoA [cytosol] | several | - | LPCAT3 | -
(No3) | 0.00038389 prot_Q8NF37 [extracellular] + pmet_HMR_7614 [cytosol] -> 1-radyl-2-acyl-sn-glycero-3-phosphocholine [cytosol] + CoA [cytosol] | several | - | LPCAT1 | -
(No4) | 0.00038389 prot_Q643R3 [extracellular] + pmet_HMR_7614 [cytosol] -> 1-radyl-2-acyl-sn-glycero-3-phosphocholine [cytosol] + CoA [cytosol] | several | - | LPCAT4 | -
(No2) | 1.3275e-08 prot_Q9BZM1 [extracellular] + pmet_HMR_7615 [cytosol] -> 1-organyl-2-lyso-sn-glycero-3-phosphocholine [cytosol] + fatty acid-LD-TG2 pool [cytosol] | several | - | PLA2G12A | -
(No3) | 1.3275e-08 prot_Q68DD2 [extracellular] + pmet_HMR_7615 [cytosol] -> 1-organyl-2-lyso-sn-glycero-3-phosphocholine [cytosol] + fatty acid-LD-TG2 pool [cytosol] | several | - | PLA2G4F | -
(No4) | 0.00025253 prot_P53816 [extracellular] + pmet_HMR_7615 [cytosol] -> 1-organyl-2-lyso-sn-glycero-3-phosphocholine [cytosol] + fatty acid-LD-TG2 pool [cytosol] | several | - | PLAAT3 | -
(No5) | 1.3275e-08 prot_O60733 [extracellular] + pmet_HMR_7615 [cytosol] -> 1-organyl-2-lyso-sn-glycero-3-phosphocholine [cytosol] + fatty acid-LD-TG2 pool [cytosol] | several | - | PLA2G6 | -
(No6) | 1.3275e-08 prot_P14555 [extracellular] + pmet_HMR_7615 [cytosol] -> 1-organyl-2-lyso-sn-glycero-3-phosphocholine [cytosol] + fatty acid-LD-TG2 pool [cytosol] | several | - | PLA2G2A | -
(No7) | 1.3275e-08 prot_P0C869 [extracellular] + pmet_HMR_7615 [cytosol] -> 1-organyl-2-lyso-sn-glycero-3-phosphocholine [cytosol] + fatty acid-LD-TG2 pool [cytosol] | several | - | PLA2G4B | -
(No2) | 0.0046975 prot_Q9Y6K0 [extracellular] + pmet_HMR_7600 [cytosol] -> 1-radyl-2-acyl-sn-glycero-3-phosphocholine [cytosol] + CMP [cytosol] | several | - | CEPT1 | -
(No2) | 7.8468e-07 prot_Q92539 [extracellular] + pmet_HMR_7598 [cytosol] -> 1-alkyl-2-acylglycerol [cytosol] + Pi [cytosol] | several | - | LPIN2 | -
(No3) | 7.8468e-07 prot_Q96GM1 [extracellular] + pmet_HMR_7598 [cytosol] -> 1-alkyl-2-acylglycerol [cytosol] + Pi [cytosol] | several | - | PLPPR2 | -
(No4) | 7.8468e-07 prot_Q9BQK8 [extracellular] + pmet_HMR_7598 [cytosol] -> 1-alkyl-2-acylglycerol [cytosol] + Pi [cytosol] | several | - | LPIN3 | -
(No5) | 7.8468e-07 prot_Q14693 [extracellular] + pmet_HMR_7598 [cytosol] -> 1-alkyl-2-acylglycerol [cytosol] + Pi [cytosol] | several | - | LPIN1 | -
(No6) | 7.8468e-07 prot_O43688 [extracellular] + pmet_HMR_7598 [cytosol] -> 1-alkyl-2-acylglycerol [cytosol] + Pi [cytosol] | several | - | PLPP2 | -
(No7) | 7.8468e-07 prot_Q8NEB5 [extracellular] + pmet_HMR_7598 [cytosol] -> 1-alkyl-2-acylglycerol [cytosol] + Pi [cytosol] | several | - | PLPP5 | -
(No8) | 7.8468e-07 prot_O14495 [extracellular] + pmet_HMR_7598 [cytosol] -> 1-alkyl-2-acylglycerol [cytosol] + Pi [cytosol] | several | - | PLPP3 | -
(arm) | 1-(1-alkenyl)-sn-glycero-3-phosphoethanolamine + acyl-CoA-LD-TG2 pool -> pmet_HMR_7602 | cytosol | - | LPCAT2 or LPCAT3 or LPCAT1 or LPCAT4 | -
(No1) | 0.00038389 prot_Q7L5N7 [extracellular] + pmet_HMR_7602 [cytosol] -> CoA [cytosol] + O-1-alk-1-enyl-2-acyl-sn-glycero-3-phosphoethanolamine [cytosol] | several | - | LPCAT2 | -
(arm) | H2O + O-1-alk-1-enyl-2-acyl-sn-glycero-3-phosphoethanolamine -> pmet_HMR_7603 | cytosol | - | PLA2G4A or PLA2G12A or PLA2G4F or JMJD7-PLA2G4B or PLAAT3 or PLA2G6 or PLA2G2A or PLA2G4B | -
(No1) | 1.3275e-08 prot_P47712 [extracellular] + pmet_HMR_7603 [cytosol] -> 1-(1-alkenyl)-sn-glycero-3-phosphoethanolamine [cytosol] + fatty acid-LD-TG2 pool [cytosol] | several | - | PLA2G4A | -
(No2) | 1.3275e-08 prot_Q9BZM1 [extracellular] + pmet_HMR_7603 [cytosol] -> 1-(1-alkenyl)-sn-glycero-3-phosphoethanolamine [cytosol] + fatty acid-LD-TG2 pool [cytosol] | several | - | PLA2G12A | -
(No3) | 1.3275e-08 prot_Q68DD2 [extracellular] + pmet_HMR_7603 [cytosol] -> 1-(1-alkenyl)-sn-glycero-3-phosphoethanolamine [cytosol] + fatty acid-LD-TG2 pool [cytosol] | several | - | PLA2G4F | -
(No4) | 0.00025253 prot_P53816 [extracellular] + pmet_HMR_7603 [cytosol] -> 1-(1-alkenyl)-sn-glycero-3-phosphoethanolamine [cytosol] + fatty acid-LD-TG2 pool [cytosol] | several | - | PLAAT3 | -
(No5) | 1.3275e-08 prot_O60733 [extracellular] + pmet_HMR_7603 [cytosol] -> 1-(1-alkenyl)-sn-glycero-3-phosphoethanolamine [cytosol] + fatty acid-LD-TG2 pool [cytosol] | several | - | PLA2G6 | -
(No6) | 1.3275e-08 prot_P14555 [extracellular] + pmet_HMR_7603 [cytosol] -> 1-(1-alkenyl)-sn-glycero-3-phosphoethanolamine [cytosol] + fatty acid-LD-TG2 pool [cytosol] | several | - | PLA2G2A | -
(No7) | 1.3275e-08 prot_P0C869 [extracellular] + pmet_HMR_7603 [cytosol] -> 1-(1-alkenyl)-sn-glycero-3-phosphoethanolamine [cytosol] + fatty acid-LD-TG2 pool [cytosol] | several | - | PLA2G4B | -
(reversible) (arm) | CMP + O-1-alk-1-enyl-2-acyl-sn-glycero-3-phosphoethanolamine -> pmet_HMR_7604_REV | cytosol | - | CEPT1 or SELENOI | -
(reversible) (No1) | 0.0046975 prot_Q9Y6K0 [extracellular] + pmet_HMR_7604_REV [cytosol] -> 1-alkenyl-2-acylglycerol [cytosol] + CDP-ethanolamine [cytosol] | several | - | CEPT1 | -
(arm) | 1-alkenyl-2-acylglycerol + CDP-ethanolamine -> pmet_HMR_7604 | cytosol | - | CEPT1 or SELENOI | -
(No1) | 0.0046975 prot_Q9Y6K0 [extracellular] + pmet_HMR_7604 [cytosol] -> CMP [cytosol] + O-1-alk-1-enyl-2-acyl-sn-glycero-3-phosphoethanolamine [cytosol] | several | - | CEPT1 | -
(No2) | 0.0046975 prot_Q9C0D9 [extracellular] + pmet_HMR_7604 [cytosol] -> CMP [cytosol] + O-1-alk-1-enyl-2-acyl-sn-glycero-3-phosphoethanolamine [cytosol] | several | - | SELENOI | -
(reversible) (No2) | 0.0046975 prot_Q9C0D9 [extracellular] + pmet_HMR_7604_REV [cytosol] -> 1-alkenyl-2-acylglycerol [cytosol] + CDP-ethanolamine [cytosol] | several | - | SELENOI | -
(No2) | 0.00038389 prot_Q6P1A2 [extracellular] + pmet_HMR_7602 [cytosol] -> CoA [cytosol] + O-1-alk-1-enyl-2-acyl-sn-glycero-3-phosphoethanolamine [cytosol] | several | - | LPCAT3 | -
(No3) | 0.00038389 prot_Q8NF37 [extracellular] + pmet_HMR_7602 [cytosol] -> CoA [cytosol] + O-1-alk-1-enyl-2-acyl-sn-glycero-3-phosphoethanolamine [cytosol] | several | - | LPCAT1 | -
(No4) | 0.00038389 prot_Q643R3 [extracellular] + pmet_HMR_7602 [cytosol] -> CoA [cytosol] + O-1-alk-1-enyl-2-acyl-sn-glycero-3-phosphoethanolamine [cytosol] | several | - | LPCAT4 | -
(arm) | 1-alkyl-2-acetyl-sn-glycerol + CDP-choline -> pmet_HMR_7610 | cytosol | - | CHPT1 or CEPT1 | -
(No1) | 0.99562 prot_Q8WUD6 [extracellular] + pmet_HMR_7610 [cytosol] -> 2-acetyl-1-alkyl-sn-glycero-3-phosphocholine [cytosol] + CMP [cytosol] | several | - | CHPT1 | -
(reversible) (arm) | 2-acetyl-1-alkyl-sn-glycero-3-phosphocholine + CMP -> pmet_HMR_7610_REV | cytosol | - | CHPT1 or CEPT1 | -
(reversible) (No1) | 0.99562 prot_Q8WUD6 [extracellular] + pmet_HMR_7610_REV [cytosol] -> 1-alkyl-2-acetyl-sn-glycerol [cytosol] + CDP-choline [cytosol] | several | - | CHPT1 | -
(reversible) (No2) | 0.0046975 prot_Q9Y6K0 [extracellular] + pmet_HMR_7610_REV [cytosol] -> 1-alkyl-2-acetyl-sn-glycerol [cytosol] + CDP-choline [cytosol] | several | - | CEPT1 | -
(No2) | 0.0046975 prot_Q9Y6K0 [extracellular] + pmet_HMR_7610 [cytosol] -> 2-acetyl-1-alkyl-sn-glycero-3-phosphocholine [cytosol] + CMP [cytosol] | several | - | CEPT1 | -

Subsystem: Ether lipid metabolism